AGORA2 Staphylococcus aureus M1109: Fatty acid synthesis
Organism: Staphylococcus aureus M1109
124 reactions and 11 genes.

1. 2-methylpropionyl-ACPmalonyl-[acyl-carrier-protein] C-acyltransferase (decarboxylating), EC 2.3.1.41
   2-methylpropionyl-ACP,isobutyryl-ACP + H+ + Malonyl-[acyl-carrier protein] => 4-methyl-3-oxo-pentanoyl-ACP + acyl carrier protein + CO2  (cytosol)
   Genes: WW5_RS17285 and WW5_RS17290

2. 4-methyl-3-oxo-pentanoyl-ACPNADP+ oxidoreductase, EC 1.1.1.100
   4-methyl-3-oxo-pentanoyl-ACP + H+ + NADPH <=> 4-methyl-3-hydroxy-pentanoyl-ACP + NADP+  (cytosol)
   Genes: WW5_RS04780

3. 3-methylbutanoyl-ACPmalonyl-[acyl-carrier-protein] C-acyltransferase (decarboxylating), EC 2.3.1.41
   3-methylbutanoyl-ACP,isovaleryl-ACP + H+ + Malonyl-[acyl-carrier protein] => 5-methyl-3-oxo-hexanoyl-ACP + acyl carrier protein + CO2  (cytosol)
   Genes: WW5_RS17290 and WW5_RS17285

4. 5-methyl-3-oxo-hexanoyl-ACPNADP+ oxidoreductase, EC 1.1.1.100
   5-methyl-3-oxo-hexanoyl-ACP + H+ + NADPH <=> 5-methyl-3-hydroxy-hexanoyl-ACP + NADP+  (cytosol)
   Genes: WW5_RS04780

5. 5-methyl-3-hydroxy-hexanoyl-ACP hydro-lyase, EC 4.2.1.59
   5-methyl-3-hydroxy-hexanoyl-ACP => 5-methyl-trans-hex-2-enoyl-ACP + H2O  (cytosol)

6. 5-methyl-trans-hex-2-enoyl-ACPNAD+ oxidoreductase (A-specific), EC 1.3.1.9
   5-methyl-trans-hex-2-enoyl-ACP + H+ + NADH => 5-methyl-hexanoyl-ACP + NAD+  (cytosol)
   Genes: WW5_RS17420

7. 5-methyl-hexanoyl-ACPmalonyl-[acyl-carrier-protein] C-acyltransferase (decarboxylating), EC 2.3.1.41
   5-methyl-hexanoyl-ACP + H+ + Malonyl-[acyl-carrier protein] => 7-methyl-3-oxo-octanoyl-ACP + acyl carrier protein + CO2  (cytosol)
   Genes: WW5_RS17290 and WW5_RS17285

8. 7-methyl-3-oxo-octanoyl-ACPNADP+ oxidoreductase, EC 1.1.1.100
   7-methyl-3-oxo-octanoyl-ACP + H+ + NADPH <=> 7-methyl-3-hydroxy-octanoyl-ACP + NADP+  (cytosol)
   Genes: WW5_RS04780

9. 7-methyl-3-hydroxy-octanoyl-ACP hydro-lyase, EC 4.2.1.59
   7-methyl-3-hydroxy-octanoyl-ACP => 7-methyl-trans-oct-2-enoyl-ACP + H2O  (cytosol)

10. 7-methyl-trans-oct-2-enoyl-ACPNAD+ oxidoreductase (A-specific), EC 1.3.1.9
   7-methyl-trans-oct-2-enoyl-ACP + H+ + NADH => 7-methyl-octanoyl-ACP + NAD+  (cytosol)
   Genes: WW5_RS17420

11. 7-methyl-octanoyl-ACPmalonyl-[acyl-carrier-protein] C-acyltransferase (decarboxylating), EC 2.3.1.41
   7-methyl-octanoyl-ACP + H+ + Malonyl-[acyl-carrier protein] => 9-methyl-3-oxo-decanoyl-ACP + acyl carrier protein + CO2  (cytosol)
   Genes: WW5_RS17290 and WW5_RS17285

12. 9-methyl-3-oxo-decanoyl-ACPNADP+ oxidoreductase, EC 1.1.1.100
   9-methyl-3-oxo-decanoyl-ACP + H+ + NADPH <=> 9-methyl-3-hydroxy-decanoyl-ACP + NADP+  (cytosol)
   Genes: WW5_RS04780

13. 9-methyl-3-hydroxy-decanoyl-ACP hydro-lyase, EC 4.2.1.59
   9-methyl-3-hydroxy-decanoyl-ACP => 9-methyl-trans-dec-2-enoyl-ACP + H2O  (cytosol)

14. 9-methyl-trans-dec-2-enoyl-ACPNAD+ oxidoreductase (A-specific), EC 1.3.1.9
   9-methyl-trans-dec-2-enoyl-ACP + H+ + NADH => 9-methyl-decanoyl-ACP + NAD+  (cytosol)
   Genes: WW5_RS17420

15. 9-methyl-decanoyl-ACPmalonyl-[acyl-carrier-protein] C-acyltransferase (decarboxylating), EC 2.3.1.41
   9-methyl-decanoyl-ACP + H+ + Malonyl-[acyl-carrier protein] => 11-methyl-3-oxo-dodecanoyl-ACP + acyl carrier protein + CO2  (cytosol)
   Genes: WW5_RS17285 and WW5_RS17290

16. 11-methyl-3-oxo-dodecanoyl-ACPNADP+ oxidoreductase, EC 1.1.1.100
   11-methyl-3-oxo-dodecanoyl-ACP + H+ + NADPH <=> 11-methyl-3-hydroxy-dodecanoyl-ACP + NADP+  (cytosol)
   Genes: WW5_RS04780

17. 11-methyl-3-hydroxy-dodecanoyl-ACP hydro-lyase, EC 4.2.1.59
   11-methyl-3-hydroxy-dodecanoyl-ACP => 11-methyl-trans-dodec-2-enoyl-ACP + H2O  (cytosol)

18. 11-methyl-trans-dodec-2-enoyl-ACPNAD+ oxidoreductase (A-specific), EC 1.3.1.9
   11-methyl-trans-dodec-2-enoyl-ACP + H+ + NADH => 11-methyl-dodecanoyl-ACP + NAD+  (cytosol)
   Genes: WW5_RS17420

19. 11-methyl-dodecanoyl-ACPmalonyl-[acyl-carrier-protein] C-acyltransferase (decarboxylating), EC 2.3.1.41
   11-methyl-dodecanoyl-ACP + H+ + Malonyl-[acyl-carrier protein] => 13-methyl-3-oxo-tetra-decanoyl-ACP + acyl carrier protein + CO2  (cytosol)
   Genes: WW5_RS17290 and WW5_RS17285

20. 13-methyl-3-oxo-tetra-decanoyl-ACPNADP+ oxidoreductase, EC 1.1.1.100
   13-methyl-3-oxo-tetra-decanoyl-ACP + H+ + NADPH <=> 13-methyl-3-hydroxy-tetra-decanoyl-ACP + NADP+  (cytosol)
   Genes: WW5_RS04780

21. 13-methyl-3-hydroxy-tetra-decanoyl-ACP hydro-lyase, EC 4.2.1.59
   13-methyl-3-hydroxy-tetra-decanoyl-ACP => 13-methyl-trans-tetra-dec-2-enoyl-ACP + H2O  (cytosol)

22. 13-methyl-trans-tetra-dec-2-enoyl-ACPNAD+ oxidoreductase (A-specific), EC 1.3.1.9
   13-methyl-trans-tetra-dec-2-enoyl-ACP + H+ + NADH => 13-methyl-tetra-decanoyl-ACP + NAD+  (cytosol)
   Genes: WW5_RS17420

23. 13-methyl-tetra-decanoyl-ACPmalonyl-[acyl-carrier-protein] C-acyltransferase (decarboxylating), EC 2.3.1.41
   13-methyl-tetra-decanoyl-ACP + H+ + Malonyl-[acyl-carrier protein] => 15-methyl-3-oxo-hexa-decanoyl-ACP + acyl carrier protein + CO2  (cytosol)
   Genes: WW5_RS17285 and WW5_RS17290

24. 15-methyl-3-oxo-hexa-decanoyl-ACPNADP+ oxidoreductase, EC 1.1.1.100
   15-methyl-3-oxo-hexa-decanoyl-ACP + H+ + NADPH <=> 15-methyl-3-hydroxy-hexa-decanoyl-ACP + NADP+  (cytosol)
   Genes: WW5_RS04780

25. 15-methyl-3-hydroxy-hexa-decanoyl-ACP hydro-lyase, EC 4.2.1.59
   15-methyl-3-hydroxy-hexa-decanoyl-ACP => 15-methyl-trans-hexa-dec-2-enoyl-ACP + H2O  (cytosol)

26. 15-methyl-trans-hexa-dec-2-enoyl-ACPNAD+ oxidoreductase (A-specific), EC 1.3.1.9
   15-methyl-trans-hexa-dec-2-enoyl-ACP + H+ + NADH => 15-methyl-hexa-decanoyl-ACP + NAD+  (cytosol)
   Genes: WW5_RS17420

27. 4-methyl-3-oxo-hexanoyl-ACPmalonyl-[acyl-carrier-protein] C-acyltransferase (decarboxylating), EC 2.3.1.41
   2-methylbutanoyl-ACP,2-methylbutyryl-ACP + H+ + Malonyl-[acyl-carrier protein] => 4-methyl-3-oxo-hexanoyl-ACP + acyl carrier protein + CO2  (cytosol)
   Genes: WW5_RS17290 and WW5_RS17285

28. 4-methyl-3-oxo-hexanoyl-ACPNADP+ oxidoreductase, EC 1.1.1.100
   4-methyl-3-oxo-hexanoyl-ACP + H+ + NADPH <=> 4-methyl-3-hydroxy-hexanoyl-ACP + NADP+  (cytosol)
   Genes: WW5_RS04780

29. 4-methyl-3-hydroxy-hexanoyl-ACP hydro-lyase, EC 4.2.1.59
   4-methyl-3-hydroxy-hexanoyl-ACP => 4-methyl-trans-hex-2-enoyl-ACP + H2O  (cytosol)

30. 4-methyl-trans-hex-2-enoyl-ACPNAD+ oxidoreductase (A-specific), EC 1.3.1.9
   4-methyl-trans-hex-2-enoyl-ACP + H+ + NADH => 4-methyl-hexanoyl-ACP + NAD+  (cytosol)
   Genes: WW5_RS17420

31. 4-methyl-hexanoyl-ACPmalonyl-[acyl-carrier-protein] C-acyltransferase (decarboxylating), EC 2.3.1.41
   4-methyl-hexanoyl-ACP + H+ + Malonyl-[acyl-carrier protein] => 6-methyl-3-oxo-octanoyl-ACP + acyl carrier protein + CO2  (cytosol)
   Genes: WW5_RS17285 and WW5_RS17290

32. 6-methyl-3-oxo-octanoyl-ACPNADP+ oxidoreductase, EC 1.1.1.100
   6-methyl-3-oxo-octanoyl-ACP + H+ + NADPH <=> 6-methyl-3-hydroxy-octanoyl-ACP + NADP+  (cytosol)
   Genes: WW5_RS04780

33. 6-methyl-3-hydroxy-octanoyl-ACP hydro-lyase, EC 4.2.1.59
   6-methyl-3-hydroxy-octanoyl-ACP => 6-methyl-trans-oct-2-enoyl-ACP + H2O  (cytosol)

34. 6-methyl-trans-oct-2-enoyl-ACPNAD+ oxidoreductase (A-specific), EC 1.3.1.9
   6-methyl-trans-oct-2-enoyl-ACP + H+ + NADH => 6-methyl-octanoyl-ACP + NAD+  (cytosol)
   Genes: WW5_RS17420

35. 6-methyl-octanoyl-ACPmalonyl-[acyl-carrier-protein] C-acyltransferase (decarboxylating), EC 2.3.1.41
   6-methyl-octanoyl-ACP + H+ + Malonyl-[acyl-carrier protein] => 8-methyl-3-oxo-decanoyl-ACP + acyl carrier protein + CO2  (cytosol)
   Genes: WW5_RS17285 and WW5_RS17290

36. 8-methyl-3-oxo-decanoyl-ACPNADP+ oxidoreductase, EC 1.1.1.100
   8-methyl-3-oxo-decanoyl-ACP + H+ + NADPH <=> 8-methyl-3-hydroxy-decanoyl-ACP + NADP+  (cytosol)
   Genes: WW5_RS04780

37. 8-methyl-3-hydroxy-decanoyl-ACP hydro-lyase, EC 4.2.1.59
   8-methyl-3-hydroxy-decanoyl-ACP => 8-methyl-trans-dec-2-enoyl-ACP + H2O  (cytosol)

38. 8-methyl-trans-dec-2-enoyl-ACPNAD+ oxidoreductase (A-specific), EC 1.3.1.9
   8-methyl-trans-dec-2-enoyl-ACP + H+ + NADH => 8-methyl-decanoyl-ACP + NAD+  (cytosol)
   Genes: WW5_RS17420

39. 8-methyl-decanoyl-ACPmalonyl-[acyl-carrier-protein] C-acyltransferase (decarboxylating), EC 2.3.1.41
   8-methyl-decanoyl-ACP + H+ + Malonyl-[acyl-carrier protein] => 10-methyl-3-oxo-dodecanoyl-ACP + acyl carrier protein + CO2  (cytosol)
   Genes: WW5_RS17285 and WW5_RS17290

40. 10-methyl-3-oxo-dodecanoyl-ACPNADP+ oxidoreductase, EC 1.1.1.100
   10-methyl-3-oxo-dodecanoyl-ACP + H+ + NADPH <=> 10-methyl-3-hydroxy-dodecanoyl-ACP + NADP+  (cytosol)
   Genes: WW5_RS04780

41. 10-methyl-3-hydroxy-dodecanoyl-ACP hydro-lyase, EC 4.2.1.59
   10-methyl-3-hydroxy-dodecanoyl-ACP => 10-methyl-trans-dodec-2-enoyl-ACP + H2O  (cytosol)

42. 10-methyl-trans-dodec-2-enoyl-ACPNAD+ oxidoreductase (A-specific), EC 1.3.1.9
   10-methyl-trans-dodec-2-enoyl-ACP + H+ + NADH => 10-methyl-dodecanoyl-ACP + NAD+  (cytosol)
   Genes: WW5_RS17420

43. 10-methyl-dodecanoyl-ACPmalonyl-[acyl-carrier-protein] C-acyltransferase (decarboxylating), EC 2.3.1.41
   10-methyl-dodecanoyl-ACP + H+ + Malonyl-[acyl-carrier protein] => 12-methyl-3-oxo-tetra-decanoyl-ACP + acyl carrier protein + CO2  (cytosol)
   Genes: WW5_RS17285 and WW5_RS17290

44. 12-methyl-3-oxo-tetra-decanoyl-ACPNADP+ oxidoreductase, EC 1.1.1.100
   12-methyl-3-oxo-tetra-decanoyl-ACP + H+ + NADPH <=> 12-methyl-3-hydroxy-tetra-decanoyl-ACP + NADP+  (cytosol)
   Genes: WW5_RS04780

45. 12-methyl-3-hydroxy-tetra-decanoyl-ACP hydro-lyase, EC 4.2.1.59
   12-methyl-3-hydroxy-tetra-decanoyl-ACP => 12-methyl-trans-tetra-dec-2-enoyl-ACP + H2O  (cytosol)

46. 12-methyl-trans-tetra-dec-2-enoyl-ACPNAD+ oxidoreductase (A-specific), EC 1.3.1.9
   12-methyl-trans-tetra-dec-2-enoyl-ACP + H+ + NADH => 12-methyl-tetra-decanoyl-ACP + NAD+  (cytosol)
   Genes: WW5_RS17420

47. 12-methyl-tetra-decanoyl-ACPmalonyl-[acyl-carrier-protein] C-acyltransferase (decarboxylating), EC 2.3.1.41
   12-methyl-tetra-decanoyl-ACP + H+ + Malonyl-[acyl-carrier protein] => 14-methyl-3-oxo-hexa-decanoyl-ACP + acyl carrier protein + CO2  (cytosol)
   Genes: WW5_RS17290 and WW5_RS17285

48. 14-methyl-3-oxo-hexa-decanoyl-ACPNADP+ oxidoreductase, EC 1.1.1.100
   14-methyl-3-oxo-hexa-decanoyl-ACP + H+ + NADPH <=> 14-methyl-3-hydroxy-hexa-decanoyl-ACP + NADP+  (cytosol)
   Genes: WW5_RS04780

49. 14-methyl-3-hydroxy-hexa-decanoyl-ACP hydro-lyase, EC 4.2.1.59
   14-methyl-3-hydroxy-hexa-decanoyl-ACP => 14-methyl-trans-hexa-dec-2-enoyl-ACP + H2O  (cytosol)

50. 14-methyl-trans-hexa-dec-2-enoyl-ACPNAD+ oxidoreductase (A-specific), EC 1.3.1.9
   14-methyl-trans-hexa-dec-2-enoyl-ACP + H+ + NADH => 14-methyl-hexa-decanoyl-ACP + NAD+  (cytosol)
   Genes: WW5_RS17420

51. acyl-CoA dehydrogenase (octanoyl-CoA), reversed, EC 1.3.8.7, 1.3.8.8
   H+ + NADH + trans-Oct-2-enoyl-CoA => NAD+ + Octanoyl-CoA (n-C8:0CoA)  (cytosol)
   Genes: WW5_RS13400 or WW5_RS10480

52. acyl-CoA dehydrogenase (decanoyl-CoA), reversed, EC 1.3.8.7, 1.3.8.8
   trans-Dec-2-enoyl-CoA + H+ + NADH => Decanoyl-CoA (n-C10:0CoA) + NAD+  (cytosol)
   Genes: WW5_RS13400 or WW5_RS10480

53. acyl-CoA dehydrogenase (dodecanoyl-CoA), reversed, EC 1.3.8.7, 1.3.8.8
   trans-Dodec-2-enoyl-CoA + H+ + NADH => Dodecanoyl-CoA (n-C12:0CoA) + NAD+  (cytosol)
   Genes: WW5_RS10480 or WW5_RS13400

54. acyl-CoA dehydrogenase (tetradecanoyl-CoA), reversed, EC 1.3.8.7, 1.3.8.8
   H+ + NADH + trans-Tetradec-2-enoyl-CoA => NAD+ + Tetradecanoyl-CoA (n-C14:0CoA)  (cytosol)
   Genes: WW5_RS13400 or WW5_RS10480

55. acyl-CoA dehydrogenase (hexadecanoyl-CoA), irreversible, EC 1.3.8.7, 1.3.8.8
   H+ + trans-Hexadec-2-enoyl-CoA + NADH => NAD+ + Palmitoyl-CoA (n-C16:0CoA)  (cytosol)
   Genes: WW5_RS10480 or WW5_RS13400

56. 10-methyl-trans-undec-2-enoyl-ACPNAD+ oxidoreductase (A-specific), EC 1.3.1.9
   10-methyl-trans-undec-2-enoyl-ACP + H+ + NADH => 10-methyl-undecanoyl-ACP + NAD+  (cytosol)
   Genes: WW5_RS17420

57. 10-methyl-undecanoyl-ACPmalonyl-[acyl-carrier-protein] C-acyltransferase (decarboxylating), EC 2.3.1.41
   10-methyl-undecanoyl-ACP + H+ + Malonyl-[acyl-carrier protein] => 12-methyl-3-oxo-tridecanoyl-ACP + acyl carrier protein + CO2  (cytosol)
   Genes: WW5_RS17290 and WW5_RS17285

58. 12-methyl-3-oxo-tridecanoyl-ACPNADP+ oxidoreductase, EC 1.1.1.100
   12-methyl-3-oxo-tridecanoyl-ACP + H+ + NADPH <=> 12-methyl-3-hydroxy-tridecanoyl-ACP + NADP+  (cytosol)
   Genes: WW5_RS04780

59. 12-methyl-trans-tridec-2-enoyl-ACPNAD+ oxidoreductase (A-specific), EC 1.3.1.9
   12-methyl-trans-tridec-2-enoyl-ACP + H+ + NADH => 12-methyl-tridecanoyl-ACP + NAD+  (cytosol)
   Genes: WW5_RS17420

60. 12-methyl-tridecanoyl-ACPmalonyl-[acyl-carrier-protein] C-acyltransferase (decarboxylating), EC 2.3.1.41
   12-methyl-tridecanoyl-ACP + H+ + Malonyl-[acyl-carrier protein] => 14-methyl-3-oxo-pentadecanoyl-ACP + acyl carrier protein + CO2  (cytosol)
   Genes: WW5_RS17285 and WW5_RS17290

61. 14-methyl-3-oxo-pentadecanoyl-ACPNADP+ oxidoreductase, EC 1.1.1.100
   14-methyl-3-oxo-pentadecanoyl-ACP + H+ + NADPH <=> 14-methyl-3-hydroxy-pentadecanoyl-ACP + NADP+  (cytosol)
   Genes: WW5_RS04780

62. 14-methyl-trans-pentadec-2-enoyl-ACPNAD+ oxidoreductase (A-specific), EC 1.3.1.9
   14-methyl-trans-pentadec-2-enoyl-ACP + H+ + NADH => 14-methyl-pentadecanoyl-ACP + NAD+  (cytosol)
   Genes: WW5_RS17420

63. 4-methyl-trans-pent-2-enoyl-ACPNAD+ oxidoreductase (A-specific), EC 1.3.1.9
   4-methyl-trans-pent-2-enoyl-ACP + H+ + NADH => 4-methyl-pentanoyl-ACP + NAD+  (cytosol)
   Genes: WW5_RS17420

64. 4-methyl-pentanoyl-ACPmalonyl-[acyl-carrier-protein] C-acyltransferase (decarboxylating), EC 2.3.1.41
   4-methyl-pentanoyl-ACP + H+ + Malonyl-[acyl-carrier protein] => 6-methyl-3-oxo-heptanoyl-ACP + acyl carrier protein + CO2  (cytosol)
   Genes: WW5_RS17285 and WW5_RS17290

65. 6-methyl-3-oxo-heptanoyl-ACPNADP+ oxidoreductase, EC 1.1.1.100
   6-methyl-3-oxo-heptanoyl-ACP + H+ + NADPH <=> 6-methyl-3-hydroxy-heptanoyl-ACP + NADP+  (cytosol)
   Genes: WW5_RS04780

66. 6-methyl-trans-hept-2-enoyl-ACPNAD+ oxidoreductase (A-specific), EC 1.3.1.9
   6-methyl-trans-hept-2-enoyl-ACP + H+ + NADH => 6-methyl-heptanoyl-ACP + NAD+  (cytosol)
   Genes: WW5_RS17420

67. 6-methyl-heptanoyl-ACPmalonyl-[acyl-carrier-protein] C-acyltransferase (decarboxylating), EC 2.3.1.41
   6-methyl-heptanoyl-ACP + H+ + Malonyl-[acyl-carrier protein] => 8-methyl-3-oxo-nonanoyl-ACP + acyl carrier protein + CO2  (cytosol)
   Genes: WW5_RS17285 and WW5_RS17290

68. 8-methyl-3-oxo-nonanoyl-ACPNADP+ oxidoreductase, EC 1.1.1.100
   8-methyl-3-oxo-nonanoyl-ACP + H+ + NADPH <=> 8-methyl-3-hydroxy-nonanoyl-ACP + NADP+  (cytosol)
   Genes: WW5_RS04780

69. 8-methyl-trans-non-2-enoyl-ACPNAD+ oxidoreductase (A-specific), EC 1.3.1.9
   8-methyl-trans-non-2-enoyl-ACP + H+ + NADH => 8-methyl-nonanoyl-ACP + NAD+  (cytosol)
   Genes: WW5_RS17420

70. 8-methyl-nonanoyl-ACPmalonyl-[acyl-carrier-protein] C-acyltransferase (decarboxylating), EC 2.3.1.41
   8-methyl-nonanoyl-ACP + H+ + Malonyl-[acyl-carrier protein] => 10-methyl-3-oxo-undecanoyl-ACP + acyl carrier protein + CO2  (cytosol)
   Genes: WW5_RS17290 and WW5_RS17285

71. 10-methyl-3-oxo-undecanoyl-ACPNADP+ oxidoreductase, EC 1.1.1.100
   10-methyl-3-oxo-undecanoyl-ACP + H+ + NADPH <=> 10-methyl-3-hydroxy-undecanoyl-ACP + NADP+  (cytosol)
   Genes: WW5_RS04780

72. 2-Methylprop-2-enoyl-CoA (2-Methylbut-2-enoyl-CoA), EC 4.2.1.17
   2-methylcrotonoyl-CoA(4-) + H2O <=> (2S,3S)-3-hydroxy-2-methylbutanoyl-CoA(4-)  (cytosol)
   Genes: WW5_RS13680

73. 3-hydroxyacyl-CoA dehydrogenase (2-Methylacetoacetyl-CoA), EC 1.1.1.35
   (2S,3S)-3-hydroxy-2-methylbutanoyl-CoA(4-) + NAD+ <=> 2-methylacetoacetyl-CoA(4-) + H+ + NADH  (cytosol)
   Genes: (WW5_RS13680 or WW5_RS10785) and WW5_RS13680

74. Fatty-Acid- Coenzyme A Ligase (Tetradecanoate), EC 6.2.1.3
   ATP + CoA + tetradecanoate (n-C14:0) => AMP + Diphosphate + Tetradecanoyl-CoA (n-C14:0CoA)  (cytosol)
   Genes: WW5_RS13420 or WW5_RS13690 or WW5_RS15325

75. C160 Fatty Acid Activation, EC 6.2.1.3
   ATP + CoA + Hexadecanoate (n-C16:0) => AMP + Palmitoyl-CoA (n-C16:0CoA) + Diphosphate  (cytosol)
   Genes: WW5_RS15325 or WW5_RS13690 or WW5_RS13420

76. Fatty-Acid- Coenzyme A Ligase (Hexadecenoate)
   ATP + CoA + Hexadecenoate (n-C16:1) <=> AMP + Hexadecenoyl-CoA (n-C16:1CoA) + Diphosphate  (cytosol)
   Genes: WW5_RS13420 or WW5_RS13690 or WW5_RS15325

77. C180 Fatty Acid Activation, EC 6.2.1.3
   ATP + CoA + octadecanoate (n-C18:0) => AMP + Diphosphate + Stearoyl-CoA (n-C18:0CoA)  (cytosol)
   Genes: WW5_RS15325 or WW5_RS13420 or WW5_RS13690

78. C181 Fatty Acid Activation, EC 6.2.1.3
   ATP + CoA + octadecenoate (n-C18:1) => AMP + Octadecenoyl-CoA (n-C18:1CoA) + Diphosphate  (cytosol)
   Genes: WW5_RS15325 or WW5_RS13690 or WW5_RS13420

79. fatty-acid--CoA ligase (ANTEISO15), EC 6.2.1.3
   ATP + CoA + Fatty acid (Anteiso-C15:0) <=> fa4coa,Anteiso-C15:0 CoA Anteisopentadecanoyl-CoA + AMP + Diphosphate  (cytosol)
   Genes: WW5_RS13690 or WW5_RS13420 or WW5_RS15325

80. fatty-acid--CoA ligase (ANTEISO17), EC 6.2.1.3
   ATP + CoA + Fatty acid (Anteiso-C17:0) <=> fa12coa,Anteiso-C17:0 CoA Anteisoheptadecanoyl-CoA + AMP + Diphosphate  (cytosol)
   Genes: WW5_RS13420 or WW5_RS13690 or WW5_RS15325

81. fatty-acid--CoA ligase (ISO14), EC 6.2.1.3
   ATP + CoA + Fatty acid (Iso-C14:0) <=> AMP + fa1coa,Iso-C14:0 CoA Isotetradecanoyl-CoA + Diphosphate  (cytosol)
   Genes: WW5_RS13690 or WW5_RS13420 or WW5_RS15325

82. fatty-acid--CoA ligase (ISO15), EC 6.2.1.3
   ATP + CoA + Fatty acid (Iso-C15:0) <=> AMP + fa3coa,Iso-C15:0 CoA Isopentadecanoyl-CoA + Diphosphate  (cytosol)
   Genes: WW5_RS15325 or WW5_RS13690 or WW5_RS13420

83. fatty-acid--CoA ligase (ISO16), EC 6.2.1.3
   ATP + CoA + Fatty acid (iso-C16:0) <=> AMP + fa6coa,Iso-C16:0 CoA Isohexadecanoyl-CoA + Diphosphate  (cytosol)
   Genes: WW5_RS15325 or WW5_RS13690 or WW5_RS13420

84. fatty-acid--CoA ligase (ISO17), EC 6.2.1.3
   ATP + CoA + Fatty acid (Iso-C17:0) <=> AMP + fa11coa, Iso-C17:0 CoA Isoheptadecanoyl-CoA + Diphosphate  (cytosol)
   Genes: WW5_RS13420 or WW5_RS13690 or WW5_RS15325

85. 3-hydroxyacyl-CoA dehydrogenase (acetoacetyl-CoA), EC 1.1.1.35
   Acetoacetyl-CoA + H+ + NADH <=> (S)-3-hydroxybutanoyl-CoA(4-) + NAD+  (cytosol)
   Genes: (WW5_RS13680 or WW5_RS10785) and WW5_RS13680

86. 3-hydroxyacyl-CoA dehydrogenase (3-oxohexanoyl-CoA), EC 1.1.1.35
   3-Oxohexanoyl-CoA + H+ + NADH <=> (S)-3-Hydroxyhexanoyl-CoA + NAD+  (cytosol)
   Genes: WW5_RS13680 and (WW5_RS10785 or WW5_RS13680)

87. 3-hydroxyacyl-CoA dehydrogenase (3-oxooctanoyl-CoA), EC 1.1.1.35
   3-Oxooctanoyl-CoA + H+ + NADH <=> (S)-3-Hydroxyoctanoyl-CoA + NAD+  (cytosol)
   Genes: (WW5_RS13680 or WW5_RS10785) and WW5_RS13680

88. 3-hydroxyacyl-CoA dehydrogenase (3-oxodecanoyl-CoA), EC 1.1.1.35
   3-Oxodecanoyl-CoA + H+ + NADH <=> (S)-3-Hydroxydecanoyl-CoA + NAD+  (cytosol)
   Genes: (WW5_RS13680 or WW5_RS10785) and WW5_RS13680

89. 3-hydroxyacyl-CoA dehydrogenase (3-oxododecanoyl-CoA), EC 1.1.1.35
   3-Oxododecanoyl-CoA + H+ + NADH <=> (S)-3-Hydroxydodecanoyl-CoA + NAD+  (cytosol)
   Genes: (WW5_RS13680 or WW5_RS10785) and WW5_RS13680

90. 3-hydroxyacyl-CoA dehydrogenase (3-oxotetradecanoyl-CoA), EC 1.1.1.35
   3-Oxotetradecanoyl-CoA + H+ + NADH <=> (S)-3-Hydroxytetradecanoyl-CoA + NAD+  (cytosol)
   Genes: WW5_RS13680 and (WW5_RS10785 or WW5_RS13680)

91. 3-hydroxyacyl-CoA dehydrogenase (3-oxohexadecanoyl-CoA), EC 1.1.1.35
   3-oxopalmitoyl-CoA(4-) + H+ + NADH <=> (S)-3-Hydroxyhexadecanoyl-CoA + NAD+  (cytosol)
   Genes: WW5_RS13680 and (WW5_RS13680 or WW5_RS10785)

92. 3-hydroxyadipyl-CoA dehydrogenase (NADH), EC 1.1.1.35
   (3S)-3-Hydroxyadipyl-CoA + NAD+ => H+ + NADH + 3-Oxoadipyl-CoA  (cytosol)
   Genes: (WW5_RS10785 or WW5_RS13680) and WW5_RS13680

93. beta-ketoacyl-ACP synthase, EC 2.3.1.41
   Acetyl-ACP + H+ + Malonyl-[acyl-carrier protein] => acyl carrier protein + Acetoacetyl-ACP + CO2  (cytosol)
   Genes: WW5_RS17285 and WW5_RS17290

94. 3-oxoacyl-[acyl-carrier-protein] reductase (n-C4:0), EC 1.1.1.100
   Acetoacetyl-ACP + H+ + NADPH <=> (3R)-3-Hydroxyacyl-[acyl-carrier protein] + NADP+  (cytosol)
   Genes: WW5_RS04780

95. 3-hydroxyacyl-[acyl-carrier-protein] dehydratase (n-C4:0), EC 4.2.1.59
   (3R)-3-Hydroxyacyl-[acyl-carrier protein] => But-2-enoyl-[acyl-carrier protein] + H2O  (cytosol)

96. enoyl-[acyl-carrier-protein] reductase (NADH) (n-C4:0), EC 1.3.1.9
   But-2-enoyl-[acyl-carrier protein] + H+ + NADH => Butyryl-ACP (n-C4:0ACP) + NAD+  (cytosol)
   Genes: WW5_RS17420

97. 3-oxoacyl-[acyl-carrier-protein] synthase (n-C6:0), EC 2.3.1.41
   Butyryl-ACP (n-C4:0ACP) + H+ + Malonyl-[acyl-carrier protein] => 3-Oxohexanoyl-[acyl-carrier protein] + acyl carrier protein + CO2  (cytosol)
   Genes: WW5_RS17290 and WW5_RS17285

98. 3-oxoacyl-[acyl-carrier-protein] reductase (n-C6:0), EC 1.1.1.100
   3-Oxohexanoyl-[acyl-carrier protein] + H+ + NADPH <=> (R)-3-Hydroxyhexanoyl-[acyl-carrier protein] + NADP+  (cytosol)
   Genes: WW5_RS04780

99. 3-hydroxyacyl-[acyl-carrier-protein] dehydratase (n-C6:0), EC 4.2.1.59
   (R)-3-Hydroxyhexanoyl-[acyl-carrier protein] => H2O + trans-Hex-2-enoyl-[acyl-carrier protein]  (cytosol)

100. enoyl-[acyl-carrier-protein] reductase (NADH) (n-C6:0), EC 1.3.1.9
   H+ + NADH + trans-Hex-2-enoyl-[acyl-carrier protein] => Hexanoyl-ACP (n-C6:0ACP) + NAD+  (cytosol)
   Genes: WW5_RS17420

101. 3-oxoacyl-[acyl-carrier-protein] synthase (n-C8:0), EC 2.3.1.41
   H+ + Hexanoyl-ACP (n-C6:0ACP) + Malonyl-[acyl-carrier protein] => 3-Oxooctanoyl-[acyl-carrier protein] + acyl carrier protein + CO2  (cytosol)
   Genes: WW5_RS17290 and WW5_RS17285

102. 3-oxoacyl-[acyl-carrier-protein] reductase (n-C8:0), EC 1.1.1.100
   3-Oxooctanoyl-[acyl-carrier protein] + H+ + NADPH <=> (R)-3-Hydroxyoctanoyl-[acyl-carrier protein] + NADP+  (cytosol)
   Genes: WW5_RS04780

103. 3-hydroxyacyl-[acyl-carrier-protein] dehydratase (n-C8:0), EC 4.2.1.59
   (R)-3-Hydroxyoctanoyl-[acyl-carrier protein] => H2O + trans-Oct-2-enoyl-[acyl-carrier protein]  (cytosol)

104. enoyl-[acyl-carrier-protein] reductase (NADH) (n-C8:0), EC 1.3.1.9
   H+ + NADH + trans-Oct-2-enoyl-[acyl-carrier protein] => NAD+ + Octanoyl-ACP (n-C8:0ACP)  (cytosol)
   Genes: WW5_RS17420

105. 3-oxoacyl-[acyl-carrier-protein] synthase (n-C10:0), EC 2.3.1.41
   H+ + Malonyl-[acyl-carrier protein] + Octanoyl-ACP (n-C8:0ACP) => 3-Oxodecanoyl-[acyl-carrier protein] + acyl carrier protein + CO2  (cytosol)
   Genes: WW5_RS17290 and WW5_RS17285

106. 3-oxoacyl-[acyl-carrier-protein] reductase (n-C10:0), EC 1.1.1.100
   3-Oxodecanoyl-[acyl-carrier protein] + H+ + NADPH <=> (R)-3-Hydroxydecanoyl-[acyl-carrier protein] + NADP+  (cytosol)
   Genes: WW5_RS04780

107. 3-hydroxyacyl-[acyl-carrier-protein] dehydratase (n-C10:0), EC 4.2.1.59
   (R)-3-Hydroxydecanoyl-[acyl-carrier protein] => H2O + trans-Dec-2-enoyl-[acyl-carrier protein]  (cytosol)

108. enoyl-[acyl-carrier-protein] reductase (NADH) (n-C10:0), EC 1.3.1.9
   H+ + NADH + trans-Dec-2-enoyl-[acyl-carrier protein] => Decanoyl-ACP (n-C10:0ACP) + NAD+  (cytosol)
   Genes: WW5_RS17420

109. 3-oxoacyl-[acyl-carrier-protein] synthase (n-C12:0), EC 2.3.1.41
   Decanoyl-ACP (n-C10:0ACP) + H+ + Malonyl-[acyl-carrier protein] => 3-Oxododecanoyl-[acyl-carrier protein] + acyl carrier protein + CO2  (cytosol)
   Genes: WW5_RS17290 and WW5_RS17285

110. 3-oxoacyl-[acyl-carrier-protein] reductase (n-C12:0), EC 1.1.1.100
   3-Oxododecanoyl-[acyl-carrier protein] + H+ + NADPH <=> (R)-3-Hydroxydodecanoyl-[acyl-carrier protein] + NADP+  (cytosol)
   Genes: WW5_RS04780

111. 3-hydroxyacyl-[acyl-carrier-protein] dehydratase (n-C12:0), EC 4.2.1.59
   (R)-3-Hydroxydodecanoyl-[acyl-carrier protein] => H2O + trans-Dodec-2-enoyl-[acyl-carrier protein]  (cytosol)

112. enoyl-[acyl-carrier-protein] reductase (NADH) (n-C12:0), EC 1.3.1.9
   H+ + NADH + trans-Dodec-2-enoyl-[acyl-carrier protein] => Dodecanoyl-ACP (n-C12:0ACP) + NAD+  (cytosol)
   Genes: WW5_RS17420

113. 3-oxoacyl-[acyl-carrier-protein] synthase (n-C14:0), EC 2.3.1.41
   Dodecanoyl-ACP (n-C12:0ACP) + H+ + Malonyl-[acyl-carrier protein] => 3-Oxotetradecanoyl-[acyl-carrier protein] + acyl carrier protein + CO2  (cytosol)
   Genes: WW5_RS17290 and WW5_RS17285

114. 3-oxoacyl-[acyl-carrier-protein] reductase (n-C14:0), EC 1.1.1.100
   3-Oxotetradecanoyl-[acyl-carrier protein] + H+ + NADPH <=> (R)-3-Hydroxytetradecanoyl-[acyl-carrier protein] + NADP+  (cytosol)
   Genes: WW5_RS04780

115. 3-hydroxyacyl-[acyl-carrier-protein] dehydratase (n-C14:0), EC 4.2.1.59
   (R)-3-Hydroxytetradecanoyl-[acyl-carrier protein] => H2O + trans-Tetradec-2-enoyl-[acyl-carrier protein]  (cytosol)

116. enoyl-[acyl-carrier-protein] reductase (NADH) (n-C14:0), EC 1.3.1.9
   H+ + NADH + trans-Tetradec-2-enoyl-[acyl-carrier protein] => Myristoyl-ACP (n-C14:0ACP) + NAD+  (cytosol)
   Genes: WW5_RS17420

117. 3-oxoacyl-[acyl-carrier-protein] synthase (n-C16:0), EC 2.3.1.41
   H+ + Malonyl-[acyl-carrier protein] + Myristoyl-ACP (n-C14:0ACP) => 3-Oxohexadecanoyl-[acyl-carrier protein] + acyl carrier protein + CO2  (cytosol)
   Genes: WW5_RS17285 and WW5_RS17290

118. 3-oxoacyl-[acyl-carrier-protein] reductase (n-C16:0), EC 1.1.1.100
   3-Oxohexadecanoyl-[acyl-carrier protein] + H+ + NADPH <=> R-3-hydroxypalmitoyl-[acyl-carrier protein] + NADP+  (cytosol)
   Genes: WW5_RS04780

119. 3-hydroxyacyl-[acyl-carrier-protein] dehydratase (n-C16:0), EC 4.2.1.59
   R-3-hydroxypalmitoyl-[acyl-carrier protein] => H2O + trans-Hexadec-2-enoyl-[acyl-carrier protein]  (cytosol)

120. enoyl-[acyl-carrier-protein] reductase (NADH) (n-C16:0), EC 1.3.1.9
   H+ + NADH + trans-Hexadec-2-enoyl-[acyl-carrier protein] => NAD+ + Palmitoyl-ACP (n-C16:0ACP)  (cytosol)
   Genes: WW5_RS17420

121. 3-oxoacyl-[acyl-carrier-protein] synthase (n-C18:0), EC 2.3.1.41
   H+ + Malonyl-[acyl-carrier protein] + Palmitoyl-ACP (n-C16:0ACP) => 3-Oxooctadecanoyl-[acyl-carrier protein] + acyl carrier protein + CO2  (cytosol)
   Genes: WW5_RS17290 and WW5_RS17285

122. 3-oxoacyl-[acyl-carrier-protein] reductase (n-C18:0), EC 1.1.1.100
   3-Oxooctadecanoyl-[acyl-carrier protein] + H+ + NADPH <=> (R)-3-Hydroxyoctadecanoyl-[acyl-carrier protein] + NADP+  (cytosol)
   Genes: WW5_RS04780

123. 3-hydroxyacyl-[acyl-carrier-protein] dehydratase (n-C18:0), EC 4.2.1.59
   (R)-3-Hydroxyoctadecanoyl-[acyl-carrier protein] => H2O + trans-octadec-2-enoyl-[acyl-carrier protein]  (cytosol)

124. enoyl-[acyl-carrier-protein] reductase (NADH) (n-C18:0), EC 1.3.1.9
   H+ + NADH + trans-octadec-2-enoyl-[acyl-carrier protein] => NAD+ + Octadecanoyl-ACP (n-C18:0ACP)  (cytosol)
   Genes: WW5_RS17420

Genes: WW5_RS04780, WW5_RS17290, WW5_RS17285, WW5_RS13400, WW5_RS10480, WW5_RS17420, WW5_RS13680, WW5_RS13420, WW5_RS13690, WW5_RS15325, WW5_RS10785